filtered-Reactions.tbl (DriesClose/Validation-PaRMMoSaHN): ARGDEGRAD-PWY2
Organism: an organism or community that the file does not name
3 reactions and 2 genes.

1. ATP:carbamate phosphotransferase, EC 2.7.2.2
   CO2 + NH3 + ATP ⇌ 2 H+ + ADP + Carbamoylphosphate  (cytosol)
   Genes: BPNJPA_11530 or BPNJPA_13505
   KEGG R00150; MetaNetX MNXR96482

2. ATP:carbamate phosphotransferase, EC 2.7.2.2
   ATP + Carbamate ⇌ ADP + Carbamoylphosphate  (cytosol)
   Genes: BPNJPA_11530 or BPNJPA_13505
   KEGG R01395; MetaNetX MNXR106966

3. Carbamoyl-phosphate:L-ornithine carbamoyltransferase, EC 2.1.3.3
   Carbamoylphosphate + Ornithine → H+ + Phosphate + Citrulline  (cytosol)
   KEGG R01398; MetaNetX MNXR102137

Genes: BPNJPA_11530, BPNJPA_13505